One subsystem of SRR9222180.asm1 (Gibbons-Lab/2021_microbiome_course_data), a genome-scale metabolic model of an organism or community that the file does not name: 15 reactions and 10 genes.
The model file names no subsystems; reactions are grouped by the subsystem or pathway that their identifiers have in BiGG, VMH, KEGG or MetaCyc, so a group may be only a fragment of its pathway.

reaction | equation | compartment | EC | gene rule | PMID
Folate reductase | Folate + NADPH + H+ → 7,8-Dihydrofolate + NADP+ | cytosol | 1.5.1.3 | k141_498_9 | -
Formimidoyltransferase cyclodeaminase reversible | 5-Formiminotetrahydrofolate + 2 H+ → 5,10-Methenyltetrahydrofolate + Ammonium | cytosol | 4.3.1.4 | k141_431_5 | -
Methenyltetrahydrofolate cyclohydrolase | H2O + 5,10-Methenyltetrahydrofolate ⇌ 10-Formyltetrahydrofolate + H+ | cytosol | 1.5.1.15, 3.5.4.9 | k141_929_15 or k141_992_13 | -
Formyltetrahydrofolate deformylase | 10-Formyltetrahydrofolate + H2O → Formate + H+ + 5,6,7,8-Tetrahydrofolate | cytosol | 3.5.1.10 | k141_23_7 | -
Formate-tetrahydrofolate ligase | ATP + Formate + 5,6,7,8-Tetrahydrofolate → 10-Formyltetrahydrofolate + ADP + Phosphate | cytosol | 6.3.4.3 | k141_929_15 or k141_992_13 | -
Glycine Cleavage System | Glycine + NAD+ + 5,6,7,8-Tetrahydrofolate → CO2 + 5,10-Methylenetetrahydrofolate + NADH + Ammonium | cytosol | 1.4.4.2, 1.8.1.4, 2.1.2.10 | k141_864_41 | -
Methylenetetrahydrofolate dehydrogenase (NADP) | 5,10-Methylenetetrahydrofolate + NADP+ ⇌ 5,10-Methenyltetrahydrofolate + NADPH | cytosol | 1.5.1.5 | k141_929_15 or k141_992_13 | -
Methenyltetrahydrofolate cyclohydrolase | H2O + 5,10-Methenyltetrahydrofolate → 10-Formyltetrahydrofolate + H+ | cytosol | 1.5.1.15, 3.5.4.9 | k141_929_15 | -
Tetrahydrofolate aminomethyltransferase | H2O + 5,10-Methenyltetrahydrofolate → 5-Formyltetrahydrofolate + H+ | cytosol | 2.1.2.10 | k141_585_24 | -
5 formethyltetrahydrofolate cyclo ligase | 5-Formyltetrahydrofolate + ATP → ADP + 5,10-Methenyltetrahydrofolate + Phosphate | cytosol | 6.3.3.2 | k141_1_17 | -
5-Formyltetrahydrofolate | 5-Formyltetrahydrofolate + L-Glutamate → N-Formyl-L-glutamate + 5,6,7,8-Tetrahydrofolate | cytosol | 2.1.2.5 | k141_431_5 | -
Methylenetetrahydrofolate dehydrogenase  NAD | 5,10-Methylenetetrahydrofolate + NAD+ → 5,10-Methenyltetrahydrofolate + NADH | cytosol | 1.5.1.15 | k141_929_15 | -
5,10-methylenetetrahydrofolate reductase (NADH) | 2 H+ + 5,10-Methylenetetrahydrofolate + NADH → 5-Methyltetrahydrofolate + NAD+ | cytosol | 1.5.1.20 | - | -
2-amino-4-hydroxy-6-hydroxymethyldihydropteridine diphosphokinase | 2 Amino 4 hydroxy 6 hydroxymethyl 7 8 dihydropteridine + ATP → 2 Amino 4 hydroxy 6 hydroxymethyl 7 8 dihydropteridine diphosphate + AMP + H+ | cytosol | - | k141_194_7 or k141_642_31 | -
Dihydropteroate synthase | 2 Amino 4 hydroxy 6 hydroxymethyl 7 8 dihydropteridine diphosphate + 4-Aminobenzoate → Dihydropteroate + Diphosphate | cytosol | 2.5.1.15 | k141_194_7 | -

Genes: k141_194_7, k141_498_9, k141_431_5, k141_1_17, k141_23_7, k141_929_15, k141_992_13, k141_864_41, k141_642_31, k141_585_24

Subsystem: Folate Metabolism